One subsystem of 4_Group3_ENRICHMENT (AuReMe/MeneVal), a genome-scale metabolic model of an organism or community that the file does not name: 108 reactions and 85 genes.
The model file names no subsystems; reactions are grouped by the subsystem or pathway that their identifiers have in BiGG, VMH, KEGG or MetaCyc, so a group may be only a fragment of its pathway.

1. ATP phosphohydrolase (phospholipid-flipping)
   ATP [cytosol] + a phospholipid [extracellular] + H2O [cytosol] => ADP [cytosol] + a phospholipid [cytosol] + phosphate [cytosol] + H+ [cytosol]
   Genes: c5341

2. Potassium ABC transporter
   H2O [cytosol] + ATP [cytosol] + H+ [cytosol] + K+ [extracellular] => phosphate [cytosol] + H+ [cytosol] + ADP [cytosol] + K+ [cytosol]
   Genes: (c0782) or (c0783)

3. Putative oligopeptide ABC transporter
   H2O [cytosol] + ATP [cytosol] + an oligopeptide [extracellular] => phosphate [cytosol] + H+ [cytosol] + an oligopeptide [cytosol] + ADP [cytosol]
   Genes: c5078

4. phosphonate transport via ABC system
   phosphonate [extracellular] + ATP [cytosol] + H2O [cytosol] => phosphonate [cytosol] + phosphate [cytosol] + ADP [cytosol] + H+ [cytosol]
   Genes: c5111

5. Lead, cadmium, zinc and mercury transporting ATPase
   ATP [cytosol] + Cd2+ [cytosol] + H2O [cytosol] => ADP [cytosol] + phosphate [cytosol] + Cd2+ [extracellular] + H+ [cytosol]
   Genes: c4262

6. ATP phosphohydrolase (polyamine-importing)
   H2O [cytosol] + a polyamine [extracellular] + ATP [cytosol] => phosphate [cytosol] + ADP [cytosol] + a polyamine [cytosol] + H+ [cytosol]
   Genes: c1477

7. Vitamin B12 transport ATP-binding protein btuD
   H2O [cytosol] + a Coα-[α-(5,6-dimethylbenzimidazolyl)]-cobamide [extracellular] + ATP [cytosol] => phosphate [cytosol] + ADP [cytosol] + a Coα-[α-(5,6-dimethylbenzimidazolyl)]-cobamide [cytosol]
   Genes: c2105

8. ABC-10-RXN.cp
   iron(III)-enterobactin complex [extracellular] + ATP [cytosol] + H2O [cytosol] => phosphate [cytosol] + ADP [cytosol] + iron(III)-enterobactin complex [cytosol] + H+ [cytosol]
   Genes: c0675

9. Maltose-ABC transport
   ATP [cytosol] + H2O [cytosol] + maltose [extracellular] => H+ [cytosol] + ADP [cytosol] + phosphate [cytosol] + maltose [cytosol]
   Genes: c5005

10. ABC-2-RXN
   L-arabinose [extracellular] + ATP [cytosol] + H2O [cytosol] => ADP [cytosol] + H+ [cytosol] + L-arabinose [cytosol] + phosphate [cytosol]
   Genes: (c2312) or (c2683) or (c2314) or (c2313) or (c4677)

11. Nickel-ABC transport
   ATP [cytosol] + Ni2+ [extracellular] + H2O [cytosol] => ADP [cytosol] + phosphate [cytosol] + Ni2+ [cytosol] + H+ [cytosol]
   Genes: (c4272) or (c4273) or (c4270) or (c4271) or (c4269)

12. ABC-23-RXN.cp
   H2O [cytosol] + ATP [cytosol] + an alkylphosphonate [extracellular] => phosphate [cytosol] + an alkylphosphonate [cytosol] + ADP [cytosol] + H+ [cytosol]
   Genes: c5111

13. Spermidine-ABC transport
   H2O [cytosol] + spermidine [extracellular] + ATP [cytosol] => phosphate [cytosol] + spermidine [cytosol] + ADP [cytosol] + H+ [cytosol]
   Genes: c1477

14. Putrescine-ABC transport
   H2O [cytosol] + putrescine [extracellular] + ATP [cytosol] => phosphate [cytosol] + putrescine [cytosol] + ADP [cytosol] + H+ [cytosol]
   Genes: (c0988) or (c1477)

15. Orthophosphate-ABC transport
   phosphate [extracellular] + H2O [cytosol] + ATP [cytosol] => 2 phosphate [cytosol] + H+ [cytosol] + ADP [cytosol]
   Genes: c4649

16. Putative ribose ABC transporter
   D-ribopyranose [extracellular] + ATP [cytosol] + H2O [cytosol] => phosphate [cytosol] + ADP [cytosol] + D-ribopyranose [cytosol] + H+ [cytosol]
   Genes: (c4677) or (c4017)

17. Thiamin-ABC transport
   thiamine [extracellular] + H2O [cytosol] + ATP [cytosol] => phosphate [cytosol] + thiamine [cytosol] + ADP [cytosol] + H+ [cytosol]
   Genes: c0082

18. xylose ABC transporter
   H2O [cytosol] + D-xylose [extracellular] + ATP [cytosol] => phosphate [cytosol] + H+ [cytosol] + ADP [cytosol] + D-xylose [cytosol]
   Genes: (c2683) or (c4677) or (c2312) or (c2314) or (c2313)

19. D-Allose ABC transport
   ATP [cytosol] + D-allose [extracellular] + H2O [cytosol] => ADP [cytosol] + phosphate [cytosol] + D-allose [cytosol] + H+ [cytosol]
   Genes: (c2683) or (c4677) or (c2312) or (c2314) or (c2313)

20. Vitamin B12 transport ATP-binding protein btuD
   ATP [cytosol] + cob(I)alamin [extracellular] + H2O [cytosol] => ADP [cytosol] + phosphate [cytosol] + cob(I)alamin [cytosol] + H+ [cytosol]
   Genes: c2105

21. Taurine-ABC transport
   ATP [cytosol] + taurine [extracellular] + H2O [cytosol] => ADP [cytosol] + phosphate [cytosol] + taurine [cytosol] + H+ [cytosol]
   Genes: (c0473) or (c0472)

22. Thiosulfate-ABC transport
   H2O [cytosol] + thiosulfate [extracellular] + ATP [cytosol] => phosphate [cytosol] + thiosulfate [cytosol] + ADP [cytosol] + H+ [cytosol]
   Genes: c2956

23. Sulfate-ABC transport
   sulfate [extracellular] + H2O [cytosol] + ATP [cytosol] => sulfate [cytosol] + phosphate [cytosol] + ADP [cytosol] + H+ [cytosol]
   Genes: c2956

24. RXN-15083
   D-glucose [extracellular] + an [HPr protein]-Nπ-phospho-L-histidine [cytosol] => an [HPr]-L-histidine [cytosol] + D-glucose 6-phosphate [cytosol]
   Genes: c2952

25. RXN-15184
   an [HPr protein]-Nπ-phospho-L-histidine [cytosol] + N-acetyl-α-D-glucosamine [extracellular] => an [HPr]-L-histidine [cytosol] + N-acetyl-α-D-glucosamine 6-phosphate [cytosol]
   Genes: c3964

26. RXN-15185
   N-acetyl-β-D-glucosamine [extracellular] + an [HPr protein]-Nπ-phospho-L-histidine [cytosol] => an [HPr]-L-histidine [cytosol] + N-acetyl-β-D-glucosamine 6-phosphate [cytosol]
   Genes: c3964

27. RXN-19736
   H+ [cytosol] + 2 Na+ [cytosol] + oxaloacetate [cytosol] => CO2 [cytosol] + 2 Na+ [extracellular] + pyruvate [cytosol]
   Genes: c2263

28. RXN-20160
   a [disulfide-bond carrier protein] with reduced L-cysteine residues [extracellular] + an [oxidized DsbB protein] [cytosol] => a [reduced DsbB protein] [cytosol] + a [disulfide-bond carrier protein] carrying a disulfide bond [extracellular]
   Genes: c1633

29. RXN-20868
   ATP [cytosol] + H2O [cytosol] + an oligomycin [cytosol] => phosphate [cytosol] + an oligomycin [extracellular] + ADP [cytosol]
   Genes: (c0566) or (c0565)

30. RXN-22383
   a penicillin [cytosol] + H2O [cytosol] + ATP [cytosol] => a penicillin [extracellular] + phosphate [cytosol] + ADP [cytosol] + H+ [cytosol]
   Genes: (c0566) or (c0565)

31. RXN-22384
   a macrolide antibiotic [cytosol] + H2O [cytosol] + ATP [cytosol] => a macrolide antibiotic [extracellular] + phosphate [cytosol] + ADP [cytosol] + H+ [cytosol]
   Genes: (c0566) or (c0565)

32. RXN-22389
   ATP [cytosol] + antimonous acid [cytosol] + H2O [cytosol] => ADP [cytosol] + antimonous acid [extracellular] + phosphate [cytosol] + H+ [cytosol]
   Genes: c1622

33. ATP phosphohydrolase (quaternary-amine-importing)
   a quaternary ammonium compound [extracellular] + H2O [cytosol] + ATP [cytosol] => a quaternary ammonium compound [cytosol] + phosphate [cytosol] + H+ [cytosol] + ADP [cytosol]
   Genes: c3230

34. RXN1YI0-16
   H+ [extracellular] + NADH [extracellular] + a plastoquinone [cytosol] => a plastoquinol [cytosol] + NAD+ [extracellular]
   Genes: c3768

35. transport of chitobiose
   N,N'-diacetylchitobiose [extracellular] + an [HPr protein]-Nπ-phospho-L-histidine [cytosol] => N,N'-diacetylchitobiose 6'-phosphate [cytosol] + an [HPr]-L-histidine [cytosol]
   Genes: (c2135) or (c2137)

36. D-mannitol PTS permease
   D-mannitol [extracellular] + an [HPr protein]-Nπ-phospho-L-histidine [cytosol] => an [HPr]-L-histidine [cytosol] + D-mannitol 1-phosphate [cytosol]
   Genes: (c3257) or (c3258)

37. TRANS-RXN-167
   an [HPr protein]-Nπ-phospho-L-histidine [cytosol] + N-Acetyl-D-glucosamine [extracellular] => an [HPr]-L-histidine [cytosol] + N-acetyl-D-glucosamine 6-phosphate [cytosol]
   Genes: c3964

38. D-glucosamine transport via PEP:Pyr PTS
   an [HPr protein]-Nπ-phospho-L-histidine [cytosol] + D-glucosamine [extracellular] => an [HPr]-L-histidine [cytosol] + D-glucosamine 6-phosphate [cytosol]
   Genes: c3964

39. TRANS-RXN-169
   an [HPr protein]-Nπ-phospho-L-histidine [cytosol] + D-sorbitol [extracellular] => an [HPr]-L-histidine [cytosol] + D-sorbitol 6-phosphate [cytosol]
   Genes: (c3257) or (c3258)

40. Potassium-transporting ATPase
   ATP [cytosol] + H2O [cytosol] + K+ [extracellular] => ADP [cytosol] + H+ [cytosol] + K+ [cytosol] + phosphate [cytosol]
   Genes: (c0782) or (c0781) or (c0783) or (c0784)

41. TRANS-RXN-238
   H2O [cytosol] + an (aminoalkyl)phosphonate [extracellular] + ATP [cytosol] => ADP [cytosol] + an (aminoalkyl)phosphonate [cytosol] + H+ [cytosol] + phosphate [cytosol]
   Genes: c5111

42. Mg(2+) transport ATPase, P-type 1
   ATP [cytosol] + Mg2+ [extracellular] + H2O [cytosol] => ADP [cytosol] + Mg2+ [cytosol] + H+ [cytosol] + phosphate [cytosol]
   Genes: c5341

43. Vitamin B12 transport ATP-binding protein btuD
   ATP [cytosol] + cob(I)inamide [extracellular] + H2O [cytosol] => ADP [cytosol] + phosphate [cytosol] + cob(I)inamide [cytosol] + H+ [cytosol]
   Genes: c2105

44. proline betaine transport in via ABC system
   L-proline betaine [extracellular] + H2O [cytosol] + ATP [cytosol] => L-proline betaine [cytosol] + ADP [cytosol] + H+ [cytosol] + phosphate [cytosol]
   Genes: c3230

45. ribose ABC transporter
   ATP [cytosol] + D-ribose [extracellular] + H2O [cytosol] => phosphate [cytosol] + H+ [cytosol] + ADP [cytosol] + D-ribose [cytosol]
   Genes: (c2683) or (c4677) or (c2312) or (c2314) or (c2313)

46. D-galactofuranose ABC transporter
   ATP [cytosol] + D-galactofuranose [extracellular] + H2O [cytosol] => phosphate [cytosol] + H+ [cytosol] + ADP [cytosol] + D-galactofuranose [cytosol]
   Genes: (c2312) or (c2683) or (c2314) or (c2313) or (c4677)

47. D-galactose ABC transporter
   H2O [cytosol] + D-galactose [extracellular] + ATP [cytosol] => ADP [cytosol] + phosphate [cytosol] + D-galactose [cytosol] + H+ [cytosol]
   Genes: (c2312) or (c2683) or (c2314) or (c2313) or (c4677)

48. TRANS-RXN-366
   cefoperazone [cytosol] + ATP [cytosol] + H2O [cytosol] => cefoperazone [extracellular] + phosphate [cytosol] + ADP [cytosol] + H+ [cytosol]
   Genes: (c0566) or (c0565)

49. G protein coupled Fe2+ transport
   H2O [cytosol] + GTP [cytosol] + Fe2+ [extracellular] => GDP [cytosol] + phosphate [cytosol] + Fe2+ [cytosol] + H+ [cytosol]
   Genes: (c4185) or (c4186)

50. Lead, cadmium, zinc and mercury transporting ATPase
   Pb2+ [cytosol] + ATP [cytosol] + H2O [cytosol] => Pb2+ [extracellular] + phosphate [cytosol] + ADP [cytosol] + H+ [cytosol]
   Genes: c4262

51. muropeptide:proton symport
   H+ [extracellular] + N-acetyl-β-D-glucosamine-1,6-anhydro-N-acetyl-β-D-muramate [extracellular] <=> N-acetyl-β-D-glucosamine-1,6-anhydro-N-acetyl-β-D-muramate [cytosol] + H+ [cytosol]
   Genes: c0544

52. TRANS-RXN0-268
   ATP [cytosol] + L-alanyl-γ-D-glutamyl-meso-diaminopimelate [extracellular] + H2O [cytosol] => L-alanyl-γ-D-glutamyl-meso-diaminopimelate [cytosol] + H+ [cytosol] + ADP [cytosol] + phosphate [cytosol]
   Genes: c5078

53. ATP phosphohydrolase (monosaccharide-importing)
   ATP [cytosol] + α-D-galactofuranose [extracellular] + H2O [cytosol] => phosphate [cytosol] + α-D-galactofuranose [cytosol] + ADP [cytosol] + H+ [cytosol]
   Genes: (c2312) or (c2683) or (c2314) or (c2313) or (c4677)

54. ATP phosphohydrolase (monosaccharide-importing)
   H2O [cytosol] + ATP [cytosol] + β-D-galactofuranose [extracellular] => ADP [cytosol] + phosphate [cytosol] + β-D-galactofuranose [cytosol] + H+ [cytosol]
   Genes: (c2312) or (c2683) or (c2314) or (c2313) or (c4677)

55. Maltotriose transport via ABC system
   ATP [cytosol] + maltotriose [extracellular] + H2O [cytosol] => ADP [cytosol] + phosphate [cytosol] + maltotriose [cytosol] + H+ [cytosol]
   Genes: c5005

56. maltotetraose transport via ABC system
   H2O [cytosol] + ATP [cytosol] + maltotetraose [extracellular] => maltotetraose [cytosol] + H+ [cytosol] + phosphate [cytosol] + ADP [cytosol]
   Genes: c5005

57. TRANS-RXN0-549
   poly-β-1,6-N-acetyl-D-glucosamine [cytosol] => poly-β-1,6-N-acetyl-D-glucosamine [extracellular]
   Genes: c1161

58. glucose transport via diffusion (extracellular to periplasm)
   D-glucopyranose [extracellular] => D-glucopyranose [cytosol]
   Genes: c2013

59. maltoseMaltotriose transport via diffusion (extracellular to periplasm) irreversible
   maltose [extracellular] => maltose [cytosol]
   Genes: c2013

60. TransportSeed-ADENOSYLCOBALAMIN
   adenosylcobalamin [extracellular] => adenosylcobalamin [cytosol]

61. TransportSeed-AMMONIA
   ammonia [extracellular] => ammonia [cytosol]

62. TransportSeed-BA+2
   Ba2+ [extracellular] => Ba2+ [cytosol]

63. TransportSeed-BORATE
   boric acid [extracellular] => boric acid [cytosol]

64. TransportSeed-BR-
   bromide [extracellular] => bromide [cytosol]

65. TransportSeed-CA+2
   Ca2+ [extracellular] => Ca2+ [cytosol]

66. TransportSeed-CARBON-DIOXIDE
   CO2 [extracellular] => CO2 [cytosol]

67. TransportSeed-CL-
   chloride [extracellular] => chloride [cytosol]

68. TransportSeed-CO+2
   Co2+ [extracellular] => Co2+ [cytosol]

69. TransportSeed-CO3
   carbonate [extracellular] => carbonate [cytosol]

70. TransportSeed-CPD-10778
   tetrahydroxoborate [extracellular] => tetrahydroxoborate [cytosol]

71. TransportSeed-CPD-1484
   Al3+ [extracellular] => Al3+ [cytosol]

72. TransportSeed-CPD-19584
   titanium (III) citrate [extracellular] => titanium (III) citrate [cytosol]

73. TransportSeed-CPD-3
   molybdate [extracellular] => molybdate [cytosol]

74. TransportSeed-CPD-8886
   Sr2+ [extracellular] => Sr2+ [cytosol]

75. TransportSeed-F-
   fluoride [extracellular] => fluoride [cytosol]

76. TransportSeed-FE+2
   Fe2+ [extracellular] => Fe2+ [cytosol]

77. TransportSeed-FE+3
   Fe3+ [extracellular] => Fe3+ [cytosol]

78. TransportSeed-HCO3
   hydrogencarbonate [extracellular] => hydrogencarbonate [cytosol]

79. TransportSeed-K+
   K+ [extracellular] => K+ [cytosol]

80. TransportSeed-LI+
   Li+ [extracellular] => Li+ [cytosol]

81. TransportSeed-Light
   hν [extracellular] => hν [cytosol]

82. TransportSeed-MG+2
   Mg2+ [extracellular] => Mg2+ [cytosol]

83. TransportSeed-MN+2
   Mn2+ [extracellular] => Mn2+ [cytosol]

84. TransportSeed-MO+2
   Mo2+ [extracellular] => Mo2+ [cytosol]

85. TransportSeed-NA+
   Na+ [extracellular] => Na+ [cytosol]

86. TransportSeed-NITRATE
   nitrate [extracellular] => nitrate [cytosol]

87. TransportSeed-OH
   OH- [extracellular] => OH- [cytosol]

88. TransportSeed-PROTON
   H+ [extracellular] => H+ [cytosol]

89. TransportSeed-Pi
   phosphate [extracellular] => phosphate [cytosol]

90. TransportSeed-RB+
   Rb+ [extracellular] => Rb+ [cytosol]

91. TransportSeed-SULFATE
   sulfate [extracellular] => sulfate [cytosol]

92. TransportSeed-V+5
   V5+ [extracellular] => V5+ [cytosol]

93. TransportSeed-WATER
   H2O [extracellular] => H2O [cytosol]

94. RXN-14455
   Cu+ [cytosol] + ATP [cytosol] + H2O [cytosol] => Cu+ [extracellular] + ADP [cytosol] + phosphate [cytosol] + H+ [cytosol]
   Genes: c0604

95. TransportSeed-CU+
   Cu+ [extracellular] => Cu+ [cytosol]

96. Cytochrome O ubiquinol oxidase protein cyoD
   dioxygen [cytosol] + 2 an electron-transfer quinol [cytosol] + 5 H+ [cytosol] => 5 H+ [extracellular] + 2 H2O [cytosol] + 2 an electron-transfer quinone [cytosol]
   Genes: (c0541) or (c0540) or (c0542) or (c0543) or (c0539)

97. Cytochrome b561 homolog 2
   2 superoxide [extracellular] + a ubiquinone [cytosol] + 2 H+ [cytosol] => an ubiquinol [cytosol] + 2 dioxygen [extracellular]
   Genes: (c1323) or (c1844)

98. Cytochrome BD-II oxidase
   dioxygen [extracellular] + 2 menaquinol-9 [cytosol] => 2 H2O [extracellular] + 2 menaquinone-9 [cytosol]
   Genes: (c1119) or (c1120)

99. Succinate dehydrogenase flavoprotein subunit
   menaquinone-9 [cytosol] + 2 H+ [extracellular] + succinate [cytosol] => fumarate [cytosol] + menaquinol-9 [cytosol] + 2 H+ [cytosol]
   Genes: (c5241) or (c5242) or (c0801) or (c0131) or (c0798) or (c5239) or (c0800) or (c0802) or (c5240)

100. NADH dehydrogenase I
   5 H+ [cytosol] + NADH [cytosol] + menaquinone-9 [cytosol] => menaquinol-9 [cytosol] + NAD+ [cytosol] + 4 H+ [extracellular]
   Genes: (c2820) or (c2819) or (c2823) or (c2826) or (c1002) or (c1364) or (c1382) or (c2829) or (c2827) or (c2817) or (c2822) or (c2818) or (c2821) or (c2825) or (c3713) or (c2824) or (c2828)

101. TransportSeed-OXYGEN-MOLECULE
   dioxygen [extracellular] => dioxygen [cytosol]

102. Cytochrome BD-II oxidase
   4 H+ [cytosol] + 2 an electron-transfer quinol [cytosol] + dioxygen [cytosol] => 4 H+ [extracellular] + 2 an electron-transfer quinone [cytosol] + 2 H2O [cytosol]
   Genes: (c1119) or (c0812) or (c1120) or (c3987)

103. Cytochrome BD-II oxidase
   4 H+ [cytosol] + 2 a menaquinol [cytosol] + dioxygen [cytosol] => 4 H+ [extracellular] + 2 a menaquinone [cytosol] + 2 H2O [cytosol]
   Genes: (c1119) or (c1120)

104. Cytochrome O ubiquinol oxidase protein cyoD
   dioxygen [cytosol] + 8 H+ [cytosol] + 2 an ubiquinol [cytosol] => 8 H+ [extracellular] + 2 a ubiquinone [cytosol] + 2 H2O [cytosol]
   Genes: (c0542) or (c0541) or (c0543) or (c0540) or (c0539)

105. Lead, cadmium, zinc and mercury transporting ATPase
   ATP [cytosol] + Zn2+ [cytosol] + H2O [cytosol] => ADP [cytosol] + Zn2+ [extracellular] + phosphate [cytosol] + H+ [cytosol]
   Genes: c4262

106. TransportSeed-ZN+2
   Zn2+ [extracellular] => Zn2+ [cytosol]

107. Copper-transporting P-type ATPase
   Cu2+ [cytosol] + ATP [cytosol] + H2O [cytosol] => phosphate [cytosol] + Cu2+ [extracellular] + H+ [cytosol] + ADP [cytosol]
   Genes: c0604

108. TransportSeed-CU+2
   Cu2+ [extracellular] => Cu2+ [cytosol]

Genes: c5341, c0782, c0783, c5078, c5111, c4262, c1477, c2105, c0675, c5005, c2312, c2683, c2314, c2313, c4677, c4272, c4273, c4270, c4271, c4269, c0988, c4649, c4017, c0082, c0473, c0472, c2956, c0604, c2952, c3964, c0541, c0540, c0542, c0543, c0539, c2263, c1323, c1844, c1633, c0566, c0565, c1119, c0812, c1120, c3987, c5241, c5242, c0801, c0131, c0798, c5239, c0800, c0802, c5240, c2820, c2819, c2823, c2826, c1002, c1364, c1382, c2829, c2827, c2817, c2822, c2818, c2821, c2825, c3713, c2824, c2828, c1622, c3230, c3768, c2135, c2137, c3257, c3258, c0781, c0784, c4185, c4186, c0544, c1161, c2013

Subsystem: Transport